Arginine and proline metabolism in Alistipes inops
Subsystem of 1501391.3 (emmamglass/ProbioticsAndWomensHealth), a genome-scale metabolic model of Alistipes inops. It holds 17 reactions and 15 genes.
The model file names no subsystems; reactions are grouped by the subsystem or pathway that their identifiers have in BiGG, VMH, KEGG or MetaCyc, so a group may be only a fragment of its pathway.
The model names genes by KEGG entries, such as ada:A5CPEGH6_21050. These are probably homologs, not this organism's own genes.

- (2S)-2-amino-5-[(3-aminopropyl)amino]pentanoate + H+ → Spermidine + CO2 in the cytosol. carboxyspermidine carboxy-lyase (spermidine-forming) (EC 4.1.1.-, 4.1.1.96), encoded by ada:A5CPEGH6_21050.
- (2S)-2-amino-4-[(3-aminopropyl)amino]butanoate + H+ → Bis(3-aminopropyl)amine + CO2 in the cytosol. carboxynorspermidine carboxy-lyase (norspermidine-forming) (EC 4.1.1.-, 4.1.1.96), encoded by ada:A5CPEGH6_21050.
- 4-Guanidinobutanamide + H2O → 4-Guanidinobutanoate + NH3 in the cytosol. 4-Guanidinobutanamide amidohydrolase (EC 3.5.1.4), encoded by vei:Veis_0353 or lagg:B0E33_10030.
- 4-Hydroxy-L-glutamate + NADH + 2 H+ ⇌ L-4-Hydroxyglutamatesemialdehyde + H2O + NAD in the cytosol. L-erythro-4-Hydroxyglutamate:NAD+ oxidoreductase (EC 1.5.1.12, 1.5.99.8), encoded by theu:HPC62_07530 or pdi:BDI_2252.
- N-Acetylornithine + 2-Oxoglutarate ⇌ 2-Acetamido-5-oxopentanoate + L-Glutamate in the cytosol. 2-N-acetyl-L-ornithine:2-oxoglutarate 5-aminotransferase (EC 2.6.1.11), encoded by acou:A5CBH24_13680.
- L-Glutamate5-semialdehyde + H2O + NAD ⇌ NADH + L-Glutamate + 2 H+ in the cytosol. L-Glutamate 5-semialdehyde:NAD+ oxidoreductase (EC 1.2.1.88, 1.5.1.12), encoded by theu:HPC62_07530 or pdi:BDI_2252.
- 2-Oxoglutarate + Ornithine ⇌ L-Glutamate + L-Glutamate5-semialdehyde in the cytosol. L-Ornithine:2-oxo-acid aminotransferase (EC 2.6.1.13), encoded by osp:Odosp_1414.
- (2S,4R)-2-amino-4-hydroxypentanedioate + 2-Oxoglutarate ⇌ (2R)-2-hydroxy-4-oxopentanedioate + L-Glutamate in the cytosol. L-erythro-4-Hydroxyglutamate:2-oxoglutarate aminotransferase (EC 2.6.1.1, 2.6.1.23), encoded by ash:AL1_26810.
- L-Arginine + H2O ⇌ Ornithine + Urea in the cytosol. ARGINASE-RXN (EC 3.5.3.1), encoded by aok:A3BBH6_04700.
- Ornithine + Carbamoylphosphate → Citrulline + Phosphate + H+ in the cytosol. Carbamoyl-phosphate:L-ornithine carbamoyltransferase (EC 2.1.3.3), encoded by dori:FH5T_21325.
- N4-Acetylaminobutanal + H2O + NAD ⇌ 4-Acetamidobutanoate + NADH + 2 H+ in the cytosol. N4-Acetylaminobutanal:NAD+ oxidoreductase (EC 1.2.1.3), encoded by dhd:Dhaf_2181.
- 4-Aminobutanal + H2O + NADP ⇌ GABA + NADPH + 2 H+ in the cytosol. 4-Aminobutyraldehyde:NAD+ oxidoreductase (EC 1.2.1.3), encoded by dhd:Dhaf_2181.
- H2O + NAD + 4-Aminobutanal ⇌ NADH + 2 H+ + GABA in the cytosol. 1-pyrroline dehydrogenase (EC 1.2.1.-, 1.2.1.19, 1.2.1.3), encoded by dhd:Dhaf_2181.
- H2O + L-Arginine → NH3 + Citrulline in the cytosol. ARGININE-DEIMINASE-RXN (EC 3.5.3.6), encoded by kcr:Kcr_0503.
- L-Arginine + H+ ⇌ CO2 + Agmatine in the cytosol. ARGDC (EC 4.1.1.19), encoded by ald:GFH31_00605.
- Agmatine + H2O → Urea + Putrescine in the cytosol. Agmatinase (EC 3.5.3.11), encoded by afd:Alfi_2027.
- Acetyl-CoA + Putrescine → N-Acetylputrescine + CoA + H+ in the cytosol. Acetyl-Coa:Putrescine N-Acetyltransferase (EC 2.3.1.57), encoded by ald:GFH31_07465.